Reactions with no subsystem in an organism or community that the file does not name (part 3 of 3)
Subsystem of output (mishakula-group/BioEMMA_article), a genome-scale metabolic model of an organism or community that the file does not name. It holds 297 reactions and 361 genes.

reaction | equation | compartment | EC | gene rule | PMID
rxn08635_c0: Glyceraldehyde transport via diffusion (extracellular to periplasm) | D-Glyceraldehyde [cytosol] ⇌ D-Glyceraldehyde [extracellular space] | several | - | - | -
rxn08689_c0: h2s transport (periplasm) | H+ [cytosol] + H2S [cytosol] ⇌ H+ [extracellular space] + H2S [extracellular space] | several | - | - | -
rxn08691_c0: hydrogen transport via diffusion (extracellular to periplasm) | H2 [cytosol] ⇌ H2 [extracellular space] | several | - | - | -
rxn08751_c0: Indole transport via diffusion (extracellular to periplasm) | indol [cytosol] ⇌ indol [extracellular space] | several | - | - | -
rxn08956_c0: molybdate transport via diffusion (extracellular to periplasm) | Molybdate [cytosol] ⇌ Molybdate [extracellular space] | several | - | - | -
rxn08966_c0: nitrious oxide transport via diffusion (extracellular to periplasm) | Nitrous oxide [cytosol] ⇌ Nitrous oxide [extracellular space] | several | - | - | -
rxn09008_c0: nitric oxide transport via diffusion (extracellular to periplasm) | NO [cytosol] ⇌ NO [extracellular space] | several | - | - | -
rxn09169_c0: propanal transport via diffusion (extracellular to periplasm) | Propanal [cytosol] ⇌ Propanal [extracellular space] | several | - | - | -
rxn09317_c0: Trimethylamine N-oxide transport via diffusion (extracellular to periplasm) | (CH3)3NO [cytosol] ⇌ (CH3)3NO [extracellular space] | several | - | - | -
rxn10470_c0: Methanethiol Transport | MTTL [extracellular space] ⇌ MTTL [cytosol] | several | - | - | -
rxn10471_c0: Methane Transport | Methane [extracellular space] ⇌ Methane [cytosol] | several | - | - | -
rxn10480_c0: CO transporter via diffusion | H+ [extracellular space] + CO [cytosol] ⇌ H+ [cytosol] + CO [extracellular space] | several | - | - | -
rxn10570_c0: Methanol diffusion | Methanol [extracellular space] ⇌ Methanol [cytosol] | several | - | - | -
rxn10577_c0: Nitrogen exchange, diffusion | N2 [extracellular space] ⇌ N2 [cytosol] | several | - | - | -
rxn31154_c0: Ex16 | hn [extracellular space] ⇌ hn [cytosol] | several | - | - | -
rxn39175_c0: TrnRxn_cpd03662 | n-Butanol [cytosol] ⇌ n-Butanol [extracellular space] | several | - | - | -
rxn90022_c0: Acetone diffusion | Acetone [cytosol] ⇌ Acetone [extracellular space] | several | - | - | -
rxn90023_c0 | 1,3-Propanediol [cytosol] ⇌ 1,3-Propanediol [extracellular space] | several | - | - | -
rxn90147_c0: skatole diffusion | Skatole [extracellular space] ⇌ Skatole [cytosol] | several | - | - | -
rxn05148_c0: Heme transport via ABC system | H2O [cytosol] + ATP [cytosol] + Heme [extracellular space] → Phosphate [cytosol] + H+ [cytosol] + ADP [cytosol] + Heme [cytosol] | several | - | BJKHBEAE_02906 or BJKHBEAE_03011 | -
rxn09115_c0: heme-transporting ATPase | H2O [cytosol] + ATP [cytosol] + Heme [cytosol] → Phosphate [cytosol] + H+ [cytosol] + ADP [cytosol] + Heme [extracellular space] | several | 3.6.3.41 | BJKHBEAE_02906 or BJKHBEAE_03011 | -
rxn05150_c0: zinc transport via ABC system | H2O [cytosol] + ATP [cytosol] + Zn2+ [extracellular space] → Phosphate [cytosol] + H+ [cytosol] + ADP [cytosol] + Zn2+ [cytosol] | several | 3.A.1.15.-, 7.2.2.s | BJKHBEAE_01981 or BJKHBEAE_02549 or BJKHBEAE_03895 | -
rxn09388_c0: Zn2+-exporting ATPase | H2O [cytosol] + ATP [cytosol] + Zn2+ [cytosol] → Phosphate [cytosol] + H+ [cytosol] + ADP [cytosol] + Zn2+ [extracellular space] | several | 3.6.3.5, 7.2.2.j | BJKHBEAE_01981 or BJKHBEAE_02549 or BJKHBEAE_03895 | -
rxn09389_c0: zinc (Zn+2) transport out via proton antiport (periplasm) | Zn2+ [cytosol] + 2 H+ [extracellular space] ⇌ 2 H+ [cytosol] + Zn2+ [extracellular space] | several | - | BJKHBEAE_01237 or BJKHBEAE_02630 or BJKHBEAE_03308 or BJKHBEAE_03309 or BJKHBEAE_03470 or BJKHBEAE_03531 or BJKHBEAE_04113 | -
rxn05151_c0: ATP phosphohydrolase (polar-amino-acid-importing) | H2O [cytosol] + ATP [cytosol] + L-Lysine [extracellular space] → Phosphate [cytosol] + H+ [cytosol] + ADP [cytosol] + L-Lysine [cytosol] | several | 3.6.3.21 | BJKHBEAE_00074 or BJKHBEAE_00539 or BJKHBEAE_00594 or BJKHBEAE_00994 or BJKHBEAE_00995 or BJKHBEAE_00996 or BJKHBEAE_00997 or BJKHBEAE_00998 or BJKHBEAE_03127 or BJKHBEAE_03477 | -
rxn05305_c0: L-lysine transport out via proton antiport reversible | L-Lysine [cytosol] + H+ [extracellular space] → H+ [cytosol] + L-Lysine [extracellular space] | several | - | BJKHBEAE_00388 or BJKHBEAE_00529 or BJKHBEAE_00717 or BJKHBEAE_01603 or BJKHBEAE_02468 or BJKHBEAE_02630 or BJKHBEAE_02826 or BJKHBEAE_03071 or BJKHBEAE_03960 or BJKHBEAE_04114 or BJKHBEAE_04341 | -
rxn08854_c0: Lysine transporter | L-Lysine [extracellular space] + H+ [extracellular space] ⇌ H+ [cytosol] + L-Lysine [cytosol] | several | - | BJKHBEAE_00388 or BJKHBEAE_00529 or BJKHBEAE_00717 or BJKHBEAE_01603 or BJKHBEAE_02468 or BJKHBEAE_02630 or BJKHBEAE_02826 or BJKHBEAE_03071 or BJKHBEAE_03960 or BJKHBEAE_04114 or BJKHBEAE_04341 | -
rxn05154_c0: ATP phosphohydrolase (polar-amino-acid-importing) | H2O [cytosol] + ATP [cytosol] + L-Arginine [extracellular space] → Phosphate [cytosol] + H+ [cytosol] + ADP [cytosol] + L-Arginine [cytosol] | several | 3.6.3.21, 3.A.1.3.- | BJKHBEAE_00074 or BJKHBEAE_00539 or BJKHBEAE_00594 or BJKHBEAE_00994 or BJKHBEAE_00995 or BJKHBEAE_00996 or BJKHBEAE_00997 or BJKHBEAE_00998 or BJKHBEAE_03127 or BJKHBEAE_03477 | -
rxn05303_c0: Arginine symporter | L-Arginine [extracellular space] + H+ [extracellular space] ⇌ H+ [cytosol] + L-Arginine [cytosol] | several | - | BJKHBEAE_00388 or BJKHBEAE_00717 or BJKHBEAE_01603 or BJKHBEAE_02468 or BJKHBEAE_02630 or BJKHBEAE_02826 or BJKHBEAE_03071 or BJKHBEAE_03960 or BJKHBEAE_04114 or BJKHBEAE_04341 | -
rxn08154_c0: L-arginine transport out via proton antiport (cytoplasm to periplasm) | L-Arginine [cytosol] + H+ [extracellular space] → H+ [cytosol] + L-Arginine [extracellular space] | several | - | BJKHBEAE_00388 or BJKHBEAE_00717 or BJKHBEAE_01603 or BJKHBEAE_02468 or BJKHBEAE_02630 or BJKHBEAE_02826 or BJKHBEAE_03071 or BJKHBEAE_03960 or BJKHBEAE_04114 or BJKHBEAE_04341 | -
rxn05155_c0: ATP phosphohydrolase (polar-amino-acid-importing) | H2O [cytosol] + ATP [cytosol] + L-Glutamine [extracellular space] → Phosphate [cytosol] + H+ [cytosol] + ADP [cytosol] + L-Glutamine [cytosol] | several | 3.6.3.21, 7.4.2.1 | BJKHBEAE_00074 or BJKHBEAE_00539 or BJKHBEAE_00594 or BJKHBEAE_00998 or BJKHBEAE_03124 or BJKHBEAE_03127 or BJKHBEAE_03474 or BJKHBEAE_03475 or BJKHBEAE_03477 | -
rxn05216_c0: Na+ Glutamine symporter | L-Glutamine [extracellular space] + Na+ [extracellular space] ⇌ L-Glutamine [cytosol] + Na+ [cytosol] | several | - | BJKHBEAE_01343 or BJKHBEAE_02316 or BJKHBEAE_03385 | -
rxn09678_c0: L-glutamine reversible transport via proton symport | L-Glutamine [extracellular space] + H+ [extracellular space] ⇌ H+ [cytosol] + L-Glutamine [cytosol] | several | - | BJKHBEAE_01343 or BJKHBEAE_02316 or BJKHBEAE_03385 | -
rxn13301_c0: L-glutamine transport in via proton antiport (vacuolar) | L-Glutamine [cytosol] + H+ [extracellular space] → H+ [cytosol] + L-Glutamine [extracellular space] | several | - | BJKHBEAE_01343 or BJKHBEAE_02316 or BJKHBEAE_03385 | -
rxn05156_c0: ornithine transport via ABC system | H2O [cytosol] + ATP [cytosol] + Ornithine [extracellular space] → Phosphate [cytosol] + H+ [cytosol] + ADP [cytosol] + Ornithine [cytosol] | several | 3.6.3.21 | BJKHBEAE_00074 or BJKHBEAE_00539 or BJKHBEAE_00594 or BJKHBEAE_00994 or BJKHBEAE_00995 or BJKHBEAE_00996 or BJKHBEAE_00997 or BJKHBEAE_00998 or BJKHBEAE_03127 or BJKHBEAE_03477 | -
rxn05628_c0: Arginine permease | Ornithine [extracellular space] + H+ [extracellular space] ⇌ H+ [cytosol] + Ornithine [cytosol] | several | - | BJKHBEAE_00388 | -
rxn09731_c0: ornithine mitochondrial transport via proton antiport | Ornithine [cytosol] + H+ [extracellular space] → H+ [cytosol] + Ornithine [extracellular space] | several | - | BJKHBEAE_00388 | -
rxn05160_c0: monosaccharide-transporting ATPase | H2O [cytosol] + ATP [cytosol] + D-Ribose [extracellular space] → Phosphate [cytosol] + H+ [cytosol] + ADP [cytosol] + D-Ribose [cytosol] | several | 3.6.3.17 | BJKHBEAE_00091 or BJKHBEAE_01157 or BJKHBEAE_01775 or BJKHBEAE_02024 or BJKHBEAE_02025 or BJKHBEAE_02026 or BJKHBEAE_02623 or BJKHBEAE_02807 or BJKHBEAE_02986 or BJKHBEAE_03405 | -
rxn05644_c0: D-ribose transport out via ABC system | H2O [cytosol] + ATP [cytosol] + D-Ribose [cytosol] → Phosphate [cytosol] + H+ [cytosol] + ADP [cytosol] + D-Ribose [extracellular space] | several | 3.A.1.2.- | BJKHBEAE_00091 or BJKHBEAE_01157 or BJKHBEAE_01775 or BJKHBEAE_02024 or BJKHBEAE_02025 or BJKHBEAE_02026 or BJKHBEAE_02623 or BJKHBEAE_02807 or BJKHBEAE_02986 or BJKHBEAE_03405 | -
rxn05161_c0: nonpolar-amino-acid-transporting ATPase | H2O [cytosol] + ATP [cytosol] + L-Leucine [extracellular space] → Phosphate [cytosol] + H+ [cytosol] + ADP [cytosol] + L-Leucine [cytosol] | several | 3.6.3.22 | BJKHBEAE_03904 or BJKHBEAE_03906 or BJKHBEAE_03907 or BJKHBEAE_03908 or BJKHBEAE_03909 or BJKHBEAE_03910 | -
rxn05240_c0: L-leucine transport in via sodium symport | L-Leucine [extracellular space] + Na+ [extracellular space] ⇌ L-Leucine [cytosol] + Na+ [cytosol] | several | - | BJKHBEAE_00191 or BJKHBEAE_02630 | -
rxn05243_c0: Branched chain amino acid:H+ symporter (Leucine) | L-Leucine [extracellular space] + H+ [extracellular space] ⇌ H+ [cytosol] + L-Leucine [cytosol] | several | - | BJKHBEAE_00191 or BJKHBEAE_02630 | -
rxn13339_c0: L-leucine transport in via proton antiport (vacuolar) | L-Leucine [cytosol] + H+ [extracellular space] → H+ [cytosol] + L-Leucine [extracellular space] | several | - | BJKHBEAE_00191 or BJKHBEAE_02630 | -
rxn05163_c0: putrescine transport via ABC system | H2O [cytosol] + ATP [cytosol] + Putrescine [extracellular space] → Phosphate [cytosol] + H+ [cytosol] + ADP [cytosol] + Putrescine [cytosol] | several | 3.6.3.31 | BJKHBEAE_00547 or BJKHBEAE_00548 or BJKHBEAE_01396 or BJKHBEAE_01397 or BJKHBEAE_01398 or BJKHBEAE_01399 or BJKHBEAE_01718 or BJKHBEAE_02882 or BJKHBEAE_03914 or BJKHBEAE_03972 or BJKHBEAE_04343 | -
rxn13392_c0: putrescine transport in via proton antiport, irreversible | Putrescine [cytosol] + H+ [extracellular space] → H+ [cytosol] + Putrescine [extracellular space] | several | - | BJKHBEAE_01803 or BJKHBEAE_02904 or BJKHBEAE_03729 or BJKHBEAE_04035 | -
rxn05687_c0: Transport of putrescine, extracellular | Putrescine [extracellular space] + H+ [extracellular space] → H+ [cytosol] + Putrescine [cytosol] | several | - | BJKHBEAE_01803 or BJKHBEAE_02904 or BJKHBEAE_03729 or BJKHBEAE_04035 | -
rxn05164_c0: ATP phosphohydrolase (polar-amino-acid-importing) | H2O [cytosol] + ATP [cytosol] + L-Histidine [extracellular space] → Phosphate [cytosol] + H+ [cytosol] + ADP [cytosol] + L-Histidine [cytosol] | several | 3.6.3.21 | BJKHBEAE_00731 or BJKHBEAE_00732 or BJKHBEAE_00994 or BJKHBEAE_00995 or BJKHBEAE_00996 or BJKHBEAE_00997 or BJKHBEAE_03474 or BJKHBEAE_03475 | -
rxn05299_c0: HISt2 | L-Histidine [extracellular space] + H+ [extracellular space] ⇌ H+ [cytosol] + L-Histidine [cytosol] | several | - | BJKHBEAE_00388 or BJKHBEAE_00717 or BJKHBEAE_01603 or BJKHBEAE_02468 or BJKHBEAE_02630 or BJKHBEAE_02826 or BJKHBEAE_03071 or BJKHBEAE_03862 or BJKHBEAE_03960 or BJKHBEAE_04114 or BJKHBEAE_04341 | -
rxn13314_c0: L-histidine transport in via proton antiport (vacuolar) | L-Histidine [cytosol] + H+ [extracellular space] → H+ [cytosol] + L-Histidine [extracellular space] | several | - | BJKHBEAE_00388 or BJKHBEAE_00717 or BJKHBEAE_01603 or BJKHBEAE_02468 or BJKHBEAE_02630 or BJKHBEAE_02826 or BJKHBEAE_03071 or BJKHBEAE_03862 or BJKHBEAE_03960 or BJKHBEAE_04114 or BJKHBEAE_04341 | -
rxn05166_c0: Cobalt-ABC transport | H2O [cytosol] + ATP [cytosol] + Co2+ [extracellular space] → Phosphate [cytosol] + H+ [cytosol] + ADP [cytosol] + Co2+ [cytosol] | several | - | BJKHBEAE_00489 or BJKHBEAE_02514 or BJKHBEAE_02515 or BJKHBEAE_02549 or BJKHBEAE_03895 | -
rxn08239_c0: Cobalt (Co+2) ABC transporter (periplasm) | H2O [cytosol] + ATP [cytosol] + Co2+ [cytosol] → Phosphate [cytosol] + H+ [cytosol] + ADP [cytosol] + Co2+ [extracellular space] | several | - | BJKHBEAE_00489 or BJKHBEAE_02514 or BJKHBEAE_02515 or BJKHBEAE_02549 or BJKHBEAE_03895 | -
rxn08240_c0: cobalt (Co+2) transport out via proton antiport (periplasm) | Co2+ [cytosol] + 2 H+ [extracellular space] ⇌ 2 H+ [cytosol] + Co2+ [extracellular space] | several | - | BJKHBEAE_01237 or BJKHBEAE_02089 or BJKHBEAE_02579 or BJKHBEAE_02580 or BJKHBEAE_02630 or BJKHBEAE_03531 or BJKHBEAE_04113 | -
rxn05169_c0: ATP phosphohydrolase (polar-amino-acid-importing) | H2O [cytosol] + ATP [cytosol] + L-Threonine [extracellular space] → Phosphate [cytosol] + H+ [cytosol] + ADP [cytosol] + L-Threonine [cytosol] | several | 3.6.3.21 | BJKHBEAE_00074 or BJKHBEAE_00594 or BJKHBEAE_00998 or BJKHBEAE_03127 or BJKHBEAE_03474 or BJKHBEAE_03475 or BJKHBEAE_03476 or BJKHBEAE_03477 or BJKHBEAE_03906 or BJKHBEAE_03907 | -
rxn05300_c0: THRt2 | L-Threonine [extracellular space] + H+ [extracellular space] ⇌ H+ [cytosol] + L-Threonine [cytosol] | several | - | BJKHBEAE_00590 or BJKHBEAE_00848 or BJKHBEAE_00896 or BJKHBEAE_01603 or BJKHBEAE_01922 or BJKHBEAE_02468 or BJKHBEAE_02630 or BJKHBEAE_02826 or BJKHBEAE_03071 or BJKHBEAE_03098 or BJKHBEAE_04114 or BJKHBEAE_04341 | -
rxn09304_c0: L-threonine efflux transport via proton antiport (periplasm) | L-Threonine [cytosol] + H+ [extracellular space] → H+ [cytosol] + L-Threonine [extracellular space] | several | - | BJKHBEAE_00590 or BJKHBEAE_00848 or BJKHBEAE_00896 or BJKHBEAE_01603 or BJKHBEAE_01922 or BJKHBEAE_02468 or BJKHBEAE_02630 or BJKHBEAE_02826 or BJKHBEAE_03071 or BJKHBEAE_03098 or BJKHBEAE_04114 or BJKHBEAE_04341 | -
rxn09306_c0: L-threonine  via sodium symport (periplasm) | L-Threonine [extracellular space] + Na+ [extracellular space] ⇌ L-Threonine [cytosol] + Na+ [cytosol] | several | - | BJKHBEAE_00590 or BJKHBEAE_00848 or BJKHBEAE_00896 or BJKHBEAE_01603 or BJKHBEAE_01922 or BJKHBEAE_02468 or BJKHBEAE_02630 or BJKHBEAE_02826 or BJKHBEAE_03071 or BJKHBEAE_03098 or BJKHBEAE_04114 or BJKHBEAE_04341 | -
rxn12456_c0: transport of l-threonine [cytosol-extraorganism](secondary antiport) | L-Threonine [cytosol] + H+ [extracellular space] ⇌ H+ [cytosol] + L-Threonine [periplasm] | several | - | BJKHBEAE_00590 or BJKHBEAE_00848 or BJKHBEAE_00896 or BJKHBEAE_01603 or BJKHBEAE_01922 or BJKHBEAE_02468 or BJKHBEAE_02630 or BJKHBEAE_02826 or BJKHBEAE_03071 or BJKHBEAE_03098 or BJKHBEAE_04114 or BJKHBEAE_04341 | -
rxn05173_c0: L-arabinose transport via ABC system | H2O [cytosol] + ATP [cytosol] + L-Arabinose [extracellular space] → Phosphate [cytosol] + H+ [cytosol] + ADP [cytosol] + L-Arabinose [cytosol] | several | - | BJKHBEAE_00090 or BJKHBEAE_00091 or BJKHBEAE_01157 or BJKHBEAE_01775 or BJKHBEAE_02026 or BJKHBEAE_02623 or BJKHBEAE_02805 or BJKHBEAE_02808 or BJKHBEAE_02985 or BJKHBEAE_02986 or BJKHBEAE_02987 or BJKHBEAE_03405 or BJKHBEAE_03914 or BJKHBEAE_03972 or BJKHBEAE_04343 | -
rxn05500_c0: L-arabinose transport via proton symport | L-Arabinose [extracellular space] + H+ [extracellular space] ⇌ H+ [cytosol] + L-Arabinose [cytosol] | several | - | BJKHBEAE_00892 or BJKHBEAE_00982 or BJKHBEAE_01047 or BJKHBEAE_01048 or BJKHBEAE_01565 or BJKHBEAE_01713 or BJKHBEAE_01798 or BJKHBEAE_02021 or BJKHBEAE_02118 or BJKHBEAE_02401 or BJKHBEAE_02462 or BJKHBEAE_02644 or BJKHBEAE_03189 or BJKHBEAE_03310 or BJKHBEAE_03367 or BJKHBEAE_03384 or BJKHBEAE_03390 or BJKHBEAE_03891 | -
rxn08141_c0: L-arabinose transport via proton antiport (periplasm) | L-Arabinose [cytosol] + H+ [extracellular space] → H+ [cytosol] + L-Arabinose [extracellular space] | several | - | BJKHBEAE_00892 or BJKHBEAE_00982 or BJKHBEAE_01047 or BJKHBEAE_01048 or BJKHBEAE_01565 or BJKHBEAE_01713 or BJKHBEAE_01798 or BJKHBEAE_02021 or BJKHBEAE_02118 or BJKHBEAE_02401 or BJKHBEAE_02462 or BJKHBEAE_02644 or BJKHBEAE_03189 or BJKHBEAE_03310 or BJKHBEAE_03367 or BJKHBEAE_03384 or BJKHBEAE_03390 or BJKHBEAE_03891 | -
rxn05174_c0: nickel transport via ABC system | H2O [cytosol] + ATP [cytosol] + Ni2+ [extracellular space] → Phosphate [cytosol] + H+ [cytosol] + ADP [cytosol] + Ni2+ [cytosol] | several | 3.6.3.24, 7.2.2.i | BJKHBEAE_00489 or BJKHBEAE_02514 or BJKHBEAE_02515 or BJKHBEAE_02549 or BJKHBEAE_02653 or BJKHBEAE_02654 or BJKHBEAE_02794 or BJKHBEAE_03886 or BJKHBEAE_03895 | -
rxn08989_c0: Nickle (Ni+2) ABC transporter (periplasm) | H2O [cytosol] + ATP [cytosol] + Ni2+ [cytosol] → Phosphate [cytosol] + H+ [cytosol] + ADP [cytosol] + Ni2+ [extracellular space] | several | - | BJKHBEAE_00489 or BJKHBEAE_02514 or BJKHBEAE_02515 or BJKHBEAE_02549 or BJKHBEAE_02653 or BJKHBEAE_02654 or BJKHBEAE_02794 or BJKHBEAE_03886 or BJKHBEAE_03895 | -
rxn08990_c0: nickle (Ni+2) transport out via proton antiport (periplasm) | Ni2+ [cytosol] + 2 H+ [extracellular space] ⇌ 2 H+ [cytosol] + Ni2+ [extracellular space] | several | - | BJKHBEAE_01237 or BJKHBEAE_02579 or BJKHBEAE_02580 or BJKHBEAE_02630 or BJKHBEAE_04113 | -
rxn05175_c0: spermidine transport via ABC system | H2O [cytosol] + ATP [cytosol] + Spermidine [extracellular space] → Phosphate [cytosol] + H+ [cytosol] + ADP [cytosol] + Spermidine [cytosol] | several | 3.6.3.31 | BJKHBEAE_00547 or BJKHBEAE_00548 or BJKHBEAE_01396 or BJKHBEAE_01397 or BJKHBEAE_01398 or BJKHBEAE_01399 or BJKHBEAE_01718 or BJKHBEAE_02882 or BJKHBEAE_03914 or BJKHBEAE_03972 or BJKHBEAE_04343 | -
rxn05652_c0: spermidine transport in via proton antiport | Spermidine [cytosol] + H+ [extracellular space] → H+ [cytosol] + Spermidine [extracellular space] | several | - | BJKHBEAE_00393 or BJKHBEAE_00394 | -
rxn09660_c0: Transport of spermidine, extracellular | Spermidine [extracellular space] + H+ [extracellular space] → H+ [cytosol] + Spermidine [cytosol] | several | - | BJKHBEAE_00393 or BJKHBEAE_00394 | -
rxn05179_c0: nonpolar-amino-acid-transporting ATPase | H2O [cytosol] + ATP [cytosol] + L-Isoleucine [extracellular space] → Phosphate [cytosol] + H+ [cytosol] + ADP [cytosol] + L-Isoleucine [cytosol] | several | 3.6.3.22 | BJKHBEAE_03904 or BJKHBEAE_03906 or BJKHBEAE_03907 or BJKHBEAE_03908 or BJKHBEAE_03909 or BJKHBEAE_03910 | -
rxn05241_c0: L-isoleucine transport in via sodium symport | L-Isoleucine [extracellular space] + Na+ [extracellular space] ⇌ L-Isoleucine [cytosol] + Na+ [cytosol] | several | - | BJKHBEAE_02467 or BJKHBEAE_02630 or BJKHBEAE_04114 or BJKHBEAE_04341 | -
rxn05244_c0: Branched chain amino acid:H+ symporter (Isoleucine) | L-Isoleucine [extracellular space] + H+ [extracellular space] ⇌ H+ [cytosol] + L-Isoleucine [cytosol] | several | - | BJKHBEAE_02467 or BJKHBEAE_02630 or BJKHBEAE_04114 or BJKHBEAE_04341 | -
rxn13321_c0: L-isoleucine transport in via proton antiport (vacuolar) | L-Isoleucine [cytosol] + H+ [extracellular space] → H+ [cytosol] + L-Isoleucine [extracellular space] | several | - | BJKHBEAE_02467 or BJKHBEAE_02630 or BJKHBEAE_04114 or BJKHBEAE_04341 | -
rxn05219_c0: nonpolar-amino-acid-transporting ATPase | H2O [cytosol] + ATP [cytosol] + L-Methionine [extracellular space] → Phosphate [cytosol] + H+ [cytosol] + ADP [cytosol] + L-Methionine [cytosol] | several | 3.6.3.22 | BJKHBEAE_01689 or BJKHBEAE_01690 or BJKHBEAE_01691 or BJKHBEAE_02116 or BJKHBEAE_03910 | -
rxn05615_c0: L-methionine transport out via proton antiport | L-Methionine [cytosol] + H+ [extracellular space] → H+ [cytosol] + L-Methionine [extracellular space] | several | - | BJKHBEAE_00736 or BJKHBEAE_00737 or BJKHBEAE_01830 or BJKHBEAE_02630 or BJKHBEAE_04114 or BJKHBEAE_04341 | -
rxn09672_c0: L-methionine reversible transport via proton symport | H+ [extracellular space] + L-Methionine [extracellular space] ⇌ H+ [cytosol] + L-Methionine [cytosol] | several | - | BJKHBEAE_00736 or BJKHBEAE_00737 or BJKHBEAE_01830 or BJKHBEAE_02630 or BJKHBEAE_04114 or BJKHBEAE_04341 | -
rxn05237_c0: ATP phosphohydrolase (polar-amino-acid-importing) | H2O [cytosol] + ATP [cytosol] + L-Cysteine [extracellular space] → Phosphate [cytosol] + H+ [cytosol] + ADP [cytosol] + L-Cysteine [cytosol] | several | 3.6.3.21 | BJKHBEAE_00074 or BJKHBEAE_00489 or BJKHBEAE_00516 or BJKHBEAE_00517 or BJKHBEAE_00524 or BJKHBEAE_00525 or BJKHBEAE_00594 or BJKHBEAE_00998 or BJKHBEAE_03127 or BJKHBEAE_03477 | -
rxn08280_c0: L-cysteine export via ABC system (cytoplasm to periplasm) | H2O [cytosol] + ATP [cytosol] + L-Cysteine [cytosol] → Phosphate [cytosol] + H+ [cytosol] + ADP [cytosol] + L-Cysteine [extracellular space] | several | - | BJKHBEAE_00074 or BJKHBEAE_00489 or BJKHBEAE_00516 or BJKHBEAE_00517 or BJKHBEAE_00524 or BJKHBEAE_00525 or BJKHBEAE_00594 or BJKHBEAE_00998 or BJKHBEAE_03127 or BJKHBEAE_03477 | -
rxn09690_c0: L-cysteine reversible transport via proton symport | H+ [extracellular space] + L-Cysteine [extracellular space] ⇌ H+ [cytosol] + L-Cysteine [cytosol] | several | - | BJKHBEAE_00739 or BJKHBEAE_00936 or BJKHBEAE_00937 or BJKHBEAE_01126 or BJKHBEAE_01237 or BJKHBEAE_01294 or BJKHBEAE_01603 or BJKHBEAE_02468 or BJKHBEAE_02527 or BJKHBEAE_02630 or BJKHBEAE_02657 or BJKHBEAE_02826 or BJKHBEAE_03071 or BJKHBEAE_03308 or BJKHBEAE_03309 or BJKHBEAE_03385 or BJKHBEAE_03470 or BJKHBEAE_04113 or BJKHBEAE_04114 or BJKHBEAE_04259 or BJKHBEAE_04341 | -
rxn05508_c0: L-asparagine transport in via proton symport | H+ [extracellular space] + L-Asparagine [extracellular space] ⇌ H+ [cytosol] + L-Asparagine [cytosol] | several | - | BJKHBEAE_00717 or BJKHBEAE_01603 or BJKHBEAE_01811 or BJKHBEAE_01827 or BJKHBEAE_02316 or BJKHBEAE_02468 or BJKHBEAE_02630 or BJKHBEAE_02826 or BJKHBEAE_03071 or BJKHBEAE_03385 or BJKHBEAE_03960 or BJKHBEAE_04114 or BJKHBEAE_04341 | -
rxn13229_c0: L-asparagine transport in via proton antiport (vacuolar) | L-Asparagine [cytosol] + H+ [extracellular space] → H+ [cytosol] + L-Asparagine [extracellular space] | several | - | BJKHBEAE_00717 or BJKHBEAE_01603 or BJKHBEAE_01811 or BJKHBEAE_01827 or BJKHBEAE_02316 or BJKHBEAE_02468 or BJKHBEAE_02630 or BJKHBEAE_02826 or BJKHBEAE_03071 or BJKHBEAE_03385 or BJKHBEAE_03960 or BJKHBEAE_04114 or BJKHBEAE_04341 | -
rxn08160_c0: L-asparagine transport via ABC system (periplasm) | H2O [cytosol] + ATP [cytosol] + L-Asparagine [extracellular space] → Phosphate [cytosol] + H+ [cytosol] + ADP [cytosol] + L-Asparagine [cytosol] | several | 3.6.3.21 | BJKHBEAE_00074 or BJKHBEAE_00594 or BJKHBEAE_00998 or BJKHBEAE_03124 or BJKHBEAE_03125 or BJKHBEAE_03126 or BJKHBEAE_03127 or BJKHBEAE_03474 or BJKHBEAE_03475 or BJKHBEAE_03477 | -
rxn05513_c0: calcium efflux  via ABC system | H2O [cytosol] + ATP [cytosol] + Ca2+ [cytosol] → Phosphate [cytosol] + H+ [cytosol] + ADP [cytosol] + Ca2+ [extracellular space] | several | 3.6.3.-, 3.6.3.8, 7.2.2.h | BJKHBEAE_00109 or BJKHBEAE_03785 | -
rxn05514_c0: calcium transport in/out via proton antiporter | 2 H+ [extracellular space] + Ca2+ [cytosol] ⇌ 2 H+ [cytosol] + Ca2+ [extracellular space] | several | 2.A.19.-.- | BJKHBEAE_01491 or BJKHBEAE_01999 | -
rxn10447_c0: calcium transport via ABC system | H2O [cytosol] + ATP [cytosol] + Ca2+ [extracellular space] → Phosphate [cytosol] + H+ [cytosol] + ADP [cytosol] + Ca2+ [cytosol] | several | 3.6.3.- | BJKHBEAE_00109 or BJKHBEAE_03785 | -
rxn08188_c0: calcium / sodium antiporter (1:1) | 3 Na+ [extracellular space] + Ca2+ [cytosol] → 3 Na+ [cytosol] + Ca2+ [extracellular space] | several | - | BJKHBEAE_01491 or BJKHBEAE_01999 | -
rxn05516_c0: Cadmium-translocating P-type ATPase | H2O [cytosol] + ATP [cytosol] + Cd2+ [cytosol] → Phosphate [cytosol] + H+ [cytosol] + ADP [cytosol] + Cd2+ [extracellular space] | several | 3.6.3.3, 3.6.3.46, 3.A.3.-.- | BJKHBEAE_02549 or BJKHBEAE_02794 or BJKHBEAE_03895 | -
rxn08196_c0: cadmium (Cd+2) transport out via proton antiport (periplasm) | H+ [extracellular space] + Cd2+ [cytosol] ⇌ H+ [cytosol] + Cd2+ [extracellular space] | several | - | BJKHBEAE_01237 or BJKHBEAE_03308 or BJKHBEAE_03309 or BJKHBEAE_03470 or BJKHBEAE_03531 or BJKHBEAE_04113 | -
rxn10453_c0: cadmium transport in via ABC system | H2O [cytosol] + ATP [cytosol] + Cd2+ [extracellular space] → Phosphate [cytosol] + H+ [cytosol] + ADP [cytosol] + Cd2+ [cytosol] | several | - | BJKHBEAE_02549 or BJKHBEAE_02794 or BJKHBEAE_03895 | -
rxn05528_c0: Copper-transporting ATPase | H2O [cytosol] + ATP [cytosol] + Cu2+ [cytosol] → Phosphate [cytosol] + H+ [cytosol] + ADP [cytosol] + Cu2+ [extracellular space] | several | 3.6.3.-, 3.6.3.4, 3.A.3.-.- | BJKHBEAE_02549 or BJKHBEAE_03895 | -
rxn08275_c0: copper transport out via proton antiport | H+ [extracellular space] + Cu2+ [cytosol] ⇌ H+ [cytosol] + Cu2+ [extracellular space] | several | - | BJKHBEAE_01237 or BJKHBEAE_02527 or BJKHBEAE_02630 or BJKHBEAE_03308 or BJKHBEAE_03309 or BJKHBEAE_03470 or BJKHBEAE_04111 or BJKHBEAE_04112 or BJKHBEAE_04113 or BJKHBEAE_04259 | -
rxn10481_c0: Copper transport via ABC system | H2O [cytosol] + ATP [cytosol] + Cu2+ [extracellular space] → Phosphate [cytosol] + H+ [cytosol] + ADP [cytosol] + Cu2+ [cytosol] | several | - | BJKHBEAE_02549 or BJKHBEAE_03895 | -
rxn05612_c0: melibiose transport in via symport | H+ [extracellular space] + Melibiose [extracellular space] ⇌ H+ [cytosol] + Melibiose [cytosol] | several | - | BJKHBEAE_01808 or BJKHBEAE_03357 or BJKHBEAE_03390 | -
rxn08907_c0: melibiose transport in via antiport (periplasm) | Melibiose [cytosol] + H+ [extracellular space] → H+ [cytosol] + Melibiose [extracellular space] | several | - | BJKHBEAE_01808 or BJKHBEAE_03357 or BJKHBEAE_03390 | -
rxn05625_c0: nitrite transport in via proton symport, reversible | H+ [extracellular space] + Nitrite [extracellular space] ⇌ H+ [cytosol] + Nitrite [cytosol] | several | - | BJKHBEAE_01499 or BJKHBEAE_03858 | -
rxn05626_c0: nitrite transport out via proton antiport | Nitrite [cytosol] + H+ [extracellular space] → H+ [cytosol] + Nitrite [extracellular space] | several | - | BJKHBEAE_01499 or BJKHBEAE_03858 | -
rxn05654_c0: Transport of succinate, extracellular | 2 H+ [extracellular space] + Succinate [extracellular space] ⇌ 2 H+ [cytosol] + Succinate [cytosol] | several | 2.A.56.-.- | BJKHBEAE_00397 or BJKHBEAE_01478 or BJKHBEAE_01763 or BJKHBEAE_01811 or BJKHBEAE_01827 or BJKHBEAE_02089 or BJKHBEAE_02268 or BJKHBEAE_02269 or BJKHBEAE_02319 or BJKHBEAE_02975 or BJKHBEAE_03028 | -
rxn09270_c0: succinate transport out via proton antiport (periplasm) | Succinate [cytosol] + H+ [extracellular space] → H+ [cytosol] + Succinate [extracellular space] | several | - | BJKHBEAE_00397 or BJKHBEAE_01478 or BJKHBEAE_01763 or BJKHBEAE_01811 or BJKHBEAE_01827 or BJKHBEAE_02089 or BJKHBEAE_02268 or BJKHBEAE_02269 or BJKHBEAE_02319 or BJKHBEAE_02975 or BJKHBEAE_03028 | -
rxn10138_c0: Succinate transport via ABC system | H2O [cytosol] + ATP [cytosol] + Succinate [extracellular space] → Phosphate [cytosol] + H+ [cytosol] + ADP [cytosol] + Succinate [cytosol] | several | - | BJKHBEAE_01845 or BJKHBEAE_03643 | -
rxn08779_c0: Lactose transport via proton aniport (periplasm) | LACT [cytosol] + H+ [extracellular space] → H+ [cytosol] + LACT [extracellular space] | several | - | BJKHBEAE_03357 | -
rxn08781_c0: Lactose transport via proton symport (periplasm) | H+ [extracellular space] + LACT [extracellular space] ⇌ H+ [cytosol] + LACT [cytosol] | several | - | BJKHBEAE_03357 | -
rxn10865_c0: Lactose transport via PEP:Pyr PTS | Phosphoenolpyruvate [cytosol] + LACT [extracellular space] → Pyruvate [cytosol] + Lactose-6-phosphate [cytosol] | several | - | - | -